Organism: Saccharomyces cerevisiae S288C
Source: YMDB

Reactions of these enzymes among the pathway's metabolites:
1. PA(14:1(9Z)/15:1(9Z)) + Hydrogen Ion + Cytidine triphosphate => Pyrophosphate + CDP-DG(14:1(9Z)/15:1(9Z)); enzyme: Phosphatidate cytidylyltransferase (CDS1), Phosphatidate cytidylyltransferase, mitochondrial (TAM41)
2. CDP-DG(14:1(9Z)/15:1(9Z)) + Glycerol 3-phosphate => PGP(16:0/16:0) + Hydrogen Ion + Cytidine monophosphate; enzyme: CDP-diacylglycerol--glycerol-3-phosphate 3-phosphatidyltransferase (PGS1)
3. PGP(16:0/16:0) + water => phosphate + PG(16:0/16:0); enzyme: Phosphatidylglycerophosphatase GEP4, mitochondrial (GEP4)
4. PG(16:0/16:0) + CDP-DG(16:0/23:1(9Z)) => Cytidine monophosphate + Hydrogen Ion + CL(14:1(9Z)/15:1(9Z)/16:0/23:1(9Z)); enzyme: Cardiolipin synthase (CRD1)
5. CL(14:1(9Z)/15:1(9Z)/16:0/23:1(9Z)) => 1-MLCL(0:0/14:1(9Z)/15:1(9Z)/16:0); enzyme: Cld1p (N1P9W4)
6. 2-MLCL(14:1(9Z)/15:1(9Z)/16:0/0:0) => CL(14:1(9Z)/15:1(9Z)/16:0/23:1(9Z)); enzyme: Taz1p (N1NWI7)

Proteins:
Probable 1-acyl-sn-glycerol-3-phosphate acyltransferase (SLC1, YDL052C, P33333); Glycerol-3-phosphate O-acyltransferase 1 (GPT1, YBL011W, P32784); Glycerol-3-phosphate O-acyltransferase 2 (GPT2, YKR067W, P36148); Lysophospholipid acyltransferase (ALE1, YOR175C, Q08548); CDP-diacylglycerol--glycerol-3-phosphate 3-phosphatidyltransferase (PGS1, YCL004W, P25578); Phosphatidate cytidylyltransferase (CDS1, YBR029C, P38221); Cardiolipin synthase (CRD1, YDL142C, Q07560); Lipase 5 (TGL5, YOR081C, Q12043); Lipase 4 (TGL4, YKR089C, P36165); Phosphatidylglycerophosphatase GEP4, mitochondrial (GEP4, YHR100C, P38812); Taz1p (N1NWI7); Cld1p (N1P9W4); Mitochondrial distribution and morphology protein 35 (MDM35, YKL053C-A, O60200); Mitochondrial distribution and morphology protein 10 (MDM10, YAL010C, P18409); Maintenance of mitochondrial morphology protein 1 (MMM1, YLL006W, P41800); Mitochondrial distribution and morphology protein 34 (MDM34, YGL219C, P53083); Phosphatidate cytidylyltransferase, mitochondrial (TAM41, YGR046W, P53230); Protein UPS1, mitochondrial (UPS1, YLR193C, Q05776); Lysophosphatidic acid:oleoyl-CoA acyltransferase 1 (LOA1, YPR139C, Q06508); Mitochondrial distribution and morphology protein 12 (MDM12, YOL009C, Q92328)

Metabolites:
Coenzyme A; Glycerol 3-phosphate; Pyrophosphate; LPA(16:0/0:0); Cytidine triphosphate; Palmityl-CoA; Dihydroxyacetone phosphate; Cytidine monophosphate; NADPH; NADP; hexadec-2-enoyl-CoA; palmitoyl-CoA; hydron; water; phosphate; PA(16:0/16:1(9Z)); CL(14:1(9Z)/15:1(9Z)/16:0/23:1(9Z)); 1-MLCL(0:0/14:1(9Z)/15:1(9Z)/16:0); 2-MLCL(14:1(9Z)/15:1(9Z)/16:0/0:0); CDP-DG(14:1(9Z)/15:1(9Z)); CDP-DG(16:0/23:1(9Z)); PA(14:1(9Z)/15:1(9Z)); PGP(16:0/16:0); PG(16:0/16:0); Glycerone phosphate

Pathway: Cardiolipin Biosynthesis CL(14:1(9Z)/15:1(9Z)/16:0/23:1(9Z)) (PW010943)